One subsystem of 1196181.4 (emmamglass/PATHGENN), a genome-scale metabolic model of Listeria monocytogenes serotype 1/2a str. 04-5457: 21 reactions and 4 genes.
The model file names no subsystems; reactions are grouped by the subsystem or pathway that their identifiers have in BiGG, VMH, KEGG or MetaCyc, so a group may be only a fragment of its pathway.
Gene identifiers with a prefix, such as ppeo:ABE82_04575, appear to be sequence matches in KEGG and can belong to other species.

1. 1,2-Dihydronaphthalene-1,2-diol dehydrogenase, EC 1.3.1.20
   1,2-Dihydronaphthalene-1,2-diol + NADP -> 1,2-Naphthalenediol + NADPH + H+  (cytosol)
   Genes: ppeo:ABE82_04575

2. glutathione-S-transferase, EC 2.5.1.18
   2,3-Epoxyaflatoxin B1 + GSH <-> Aflatoxin B1exo-8,9-epoxide-GSH  (cytosol)
   Genes: sar:SAR0971

3. 1,1-Dichloroethylene-Epoxide:Glutathione S-(Chloroepoxyethyl)Transferase [2-(S-Glutathionyl)Acetyl-Chloride-Forming], EC 2.5.1.18
   2,2-Dichlorooxirane + GSH <-> 2-(S-Glutathionyl)acetyl chloride + Cl- + H+  (cytosol)
   Genes: sar:SAR0971

4. Trichloroethene:Glutathione S-(1,2-Dichlorovinyl)Transferase, EC 2.5.1.18
   TCE + GSH <-> DCVG + H+ + Cl-  (cytosol)
   Genes: sar:SAR0971

5. 2-(S-Glutathionyl)Acetyl-Chloride:Glutathione 2-(S-Glutathionyl)Acetyltransferase, EC 2.5.1.18
   GSH + 2-(S-Glutathionyl)acetyl chloride <-> 2-(S-Glutathionyl)acetyl glutathione + H+ + Cl-  (cytosol)
   Genes: sar:SAR0971

6. Chloroacetyl-Chloride:Glutathione S-Chloroacetyltransferase, EC 2.5.1.18
   Chloroacetyl chloride + GSH <-> S-(2-Chloroacetyl)glutathione + H+ + Cl-  (cytosol)
   Genes: sar:SAR0971

7. 1-Nitro-5-Hydroxy-6-Glutathionyl-5,6-Dihydronaphthalene Glutathione-Lyase (Epoxide-Forming), EC 2.5.1.18
   1-Nitronaphthalene-5,6-oxide + GSH <-> 1-Nitro-5-hydroxy-6-glutathionyl-5,6-dihydronaphthalene  (cytosol)
   Genes: sar:SAR0971

8. 1-Nitro-7-Hydroxy-8-Glutathionyl-7,8-Dihydronaphthalene Glutathione-Lyase (Epoxide-Forming), EC 2.5.1.18
   1-Nitronaphthalene-7,8-oxide + GSH <-> 1-Nitro-7-hydroxy-8-glutathionyl-7,8-dihydronaphthalene  (cytosol)
   Genes: sar:SAR0971

9. 2,3-Dihydro-2-S-Glutathionyl-3-Hydroxy Bromobenzene Glutathione-Lyase (Epoxide-Forming), EC 2.5.1.18
   Bromobenzene-2,3-oxide + GSH <-> 2,3-Dihydro-2-S-glutathionyl-3-hydroxy bromobenzene  (cytosol)
   Genes: sar:SAR0971

10. 7,8-dihydro-7-hydroxy-8-S-glutathionyl-benzo[a]pyrene hydrolase, EC 2.5.1.18
   Benzo[a]pyrene-cis-7,8-dihydrodiol + GSH <-> 7,8-Dihydro-7-hydroxy-8-S-glutathionyl-benzo[a]pyrene + H2O  (cytosol)
   Genes: sar:SAR0971

11. (1S)-Hydroxy-(2S)-Glutathionyl-1,2-Dihydronaphthalene Glutathione-Lyase (Epoxide-Forming), EC 2.5.1.18
   (1S,2R)-Naphthalene epoxide + GSH <-> (1S)-Hydroxy-(2S)-glutathionyl-1,2-dihydronaphthalene  (cytosol)
   Genes: sar:SAR0971

12. S-(2,2-Dichloro-1-Hydroxy)Ethyl-Glutathione 2,2-Dichloroacetaldehyde-Lyase (Glutathione-Forming), EC 2.5.1.18
   2,2-Dichloroacetaldehyde + GSH <-> S-(2,2-Dichloro-1-hydroxy)ethyl glutathione  (cytosol)
   Genes: sar:SAR0971

13. 4,5-Dihydro-4-Hydroxy-5-S-Glutathionyl-Benzo[A]Pyrene Glutathione-Lyase (Epoxide-Forming), EC 2.5.1.18
   Benzo[a]pyrene-4,5-oxide + GSH <-> 4,5-Dihydro-4-hydroxy-5-S-glutathionyl-benzo[a]pyrene  (cytosol)
   Genes: sar:SAR0971

14. 2-Bromoacetaldehyde:Glutathione S-(Formylmethyl)Transferase, EC 2.5.1.18
   2-Bromoacetaldehyde + GSH <-> HBr + S-(Formylmethyl)glutathione + H+  (cytosol)
   Genes: sar:SAR0971

15. 1,2-Dibromoethane:Glutathione Ethylenetransferase, EC 2.5.1.18
   1,2-Dibromoethane + GSH <-> Glutathione episulfonium ion + H+ + 2 HBr  (cytosol)
   Genes: sar:SAR0971

16. (1R)-Glutathionyl-(2R)-Hydroxy-1,2-Dihydronaphthalene Glutathione-Lyase (Epoxide-Forming), EC 2.5.1.18
   GSH + (1S,2R)-Naphthalene epoxide <-> (1R)-Glutathionyl-(2R)-hydroxy-1,2-dihydronaphthalene  (cytosol)
   Genes: sar:SAR0971

17. 3,4-Dihydro-3-Hydroxy-4-S-Glutathionyl Bromobenzene Glutathione-Lyase (Epoxide-Forming), EC 2.5.1.18
   Bromobenzene-3,4-oxide + GSH <-> 3,4-Dihydro-3-hydroxy-4-S-glutathionyl bromobenzene  (cytosol)
   Genes: sar:SAR0971

18. 1-Nitro-5-Glutathionyl-6-Hydroxy-5,6-Dihydronaphthalene Glutathione-Lyase (Epoxide-Forming), EC 2.5.1.18
   GSH + 1-Nitronaphthalene-5,6-oxide <-> 1-Nitro-5-glutathionyl-6-hydroxy-5,6-dihydronaphthalene  (cytosol)
   Genes: sar:SAR0971

19. (1R)-Hydroxy-(2R)-Glutathionyl-1,2-Dihydronaphthalene Glutathione-Lyase (Epoxide-Forming), EC 2.5.1.18
   (1R,2S)-Naphthalene epoxide + GSH <-> (1R)-Hydroxy-(2R)-glutathionyl-1,2-dihydronaphthalene  (cytosol)
   Genes: sar:SAR0971

20. 1-Nitro-7-Glutathionyl-8-Hydroxy-7,8-Dihydronaphthalene Glutathione-Lyase (Epoxide-Forming), EC 2.5.1.18
   GSH + 1-Nitronaphthalene-7,8-oxide <-> 1-Nitro-7-glutathionyl-8-hydroxy-7,8-dihydronaphthalene  (cytosol)
   Genes: sar:SAR0971

21. Trichloroethanol:NAD+ oxidoreductase, EC 1.1.1.1
   Chloral hydrate + NADH + H+ <-> Trichloroethanol + H2O + NAD  (cytosol)
   Genes: reh:H16_B1699 or btw:BF38_4662

Subsystem: Metabolism of xenobiotics by cytochrome P450